One subsystem of blankName (saracardoso/Metabolic_Models), a genome-scale metabolic model of Homo sapiens: 118 reactions and 159 genes.

1. MAR03965, EC 3.6.1.23
   dUDP + H2O → dUMP + H+ + Pi  (cytosol)
   Genes: DUT
   Rhea 64973, 64972; MetaNetX MNXR101932

2. MAR03968, EC 2.7.4.9
   ADP + dUDP ⇌ ATP + dUMP  (cytosol)
   Genes: DTYMK
   Rhea 30658, 30655; KEGG R02098; MetaNetX MNXR105160

3. MAR03966, EC 3.6.1.19
   ATP + H2O → AMP + H+ + PPi  (mitochondria)
   Genes: ITPA
   Rhea 14246, 14245; KEGG R00087

4. MAR03967, EC 2.7.4.14
   CDP + GDP ⇌ CMP + GTP  (cytosol)
   Genes: CMPK1
   MetaNetX MNXR97056

5. MAR03999, EC 3.6.1.5
   ADP + H2O → AMP + H+ + Pi  (extracellular)
   Genes: ENTPD1 or ENTPD3 or ENTPD8
   Evidence: PMID 11278936
   Rhea 61437, 61436; KEGG R00122; MetaNetX MNXR96129 Closed in the default model.

6. MAR04024, EC 2.7.4.14, 2.7.4.25
   ADP + CDP ⇌ ATP + CMP  (cytosol)
   Genes: CMPK1
   Evidence: PMID 10462544, 11912132, 132087, 7581800, 8867780
   Rhea 11603, 11600; KEGG R00512; MetaNetX MNXR97047

7. MAR04026, EC 2.7.4.14
   ADP + CDP ⇌ ATP + CMP  (mitochondria)
   Genes: CMPK2
   Evidence: PMID 10462544, 11912132, 132087, 7581800, 8867780
   Rhea 11603, 11600; KEGG R00512; MetaNetX MNXR97047

8. MAR04054, EC 2.7.1.21
   ATP + thymidine → ADP + dTMP + H+  (cytosol)
   Genes: TK1
   Evidence: PMID 1063125, 14519855, 3457791
   Rhea 19130, 19129; KEGG R01567; MetaNetX MNXR104885

9. MAR04061, EC 3.6.1.39, 3.6.1.5
   H2O + UTP → H+ + Pi + UDP  (extracellular)
   Genes: ENTPD1 or ENTPD3 or ENTPD8
   Evidence: PMID 15652174, 16752921, 17095758
   Rhea 64901, 64900; KEGG R00159; MetaNetX MNXR101933

10. MAR04083
   adenosine + ATP → ADP + AMP + H+  (mitochondria)
   Genes: ADK or DCK
   Rhea 20825, 20824; KEGG R00185; MetaNetX MNXR95456

11. MAR04136, EC 3.6.5.1, 3.6.5.2, 3.6.5.3, 3.6.5.4, 3.6.5.5, 3.6.5.6
   GTP + H2O → GDP + H+ + Pi  (extracellular)
   Genes: ENTPD2 or DNM2 or DNM1L or EEF1A2 or DNM1 or ENTPD1 or EFL1 or EEF1A1 or GFM2 or EEF2 or ENTPD3 or GFM1 or CANT1 or TUFM or ENTPD5 or ENTPD8 or ENTPD4 or ENTPD6 or DNM3
   Evidence: PMID 15652174, 16752921, 17095758
   Rhea 19670, 19669; KEGG R00335; MetaNetX MNXR102043

12. MAR04180, EC 2.7.1.48
   ATP + cytidine → ADP + CMP + H+  (cytosol)
   Genes: UCK1 or UCK2 or UCKL1
   Evidence: PMID 132087, 64250
   Rhea 24675, 24674; KEGG R00513; MetaNetX MNXR97041

13. MAR04185, EC 2.7.7.4
   ATP + H+ + sulfate → adenylyl sulfate + PPi  (cytosol)
   Genes: PAPSS1 or PAPSS2
   Evidence: PMID 10679223
   KEGG R00529; MetaNetX MNXR104240 Closed in the default model.

14. MAR04186, EC 2.7.1.25
   adenylyl sulfate + ATP → ADP + H+ + PAPS  (cytosol)
   Genes: PAPSS1 or PAPSS2
   Evidence: PMID 10679223, 11931637
   KEGG R00509; MetaNetX MNXR95159 Closed in the default model.

15. MAR04342, EC 3.6.1.5, 3.6.1.6
   H2O + IDP → H+ + IMP + Pi  (extracellular)
   Genes: ENTPD2 or ENTPD1 or ENTPD3 or CANT1 or ENTPD5 or ENTPD8 or ENTPD4 or ENTPD6
   Evidence: PMID 15652174, 16752921, 17095758
   Rhea 35208, 35207; KEGG R00961; MetaNetX MNXR100807 Closed in the default model.

16. MAR04344, EC 1.3.1.1
   5,6-Dihydrouracil + NAD+ ⇌ H+ + NADH + uracil  (cytosol)
   Evidence: PMID 1260500
   Rhea 20192, 20189; KEGG R00977; MetaNetX MNXR97816

17. MAR04680, EC 2.4.2.3
   2-deoxy-D-ribose-1-phosphate + uracil ⇌ deoxyuridine + Pi  (cytosol)
   Genes: UPP2 or UPP1
   Evidence: PMID 14038100, 14156740, 6198074, 7838140
   KEGG R02484; MetaNetX MNXR97818

18. MAR04641, EC 2.7.1.21
   ATP + deoxyuridine → ADP + dUMP + H+  (cytosol)
   Genes: TK1
   Evidence: PMID 1063125, 16630572, 3457791
   KEGG R02099; MetaNetX MNXR97817

19. MAR04483, EC 2.7.1.21
   ATP + thymidine → ADP + dTMP + H+  (mitochondria)
   Genes: TK2
   Evidence: PMID 1063125, 14519855, 3457791
   Rhea 19130, 19129; KEGG R01567; MetaNetX MNXR104885

20. MAR04516, EC 3.6.1.12
   dCDP + H2O → dCMP + H+ + Pi  (cytosol)
   Genes: DCTPP1
   Evidence: PMID 6121703
   Rhea 64953, 64952; KEGG R01667; MetaNetX MNXR101930

21. MAR04507, EC 3.5.4.12
   dCMP + H2O → dUMP + NH3  (cytosol)
   Genes: DCTD
   Evidence: PMID 8448179
   Rhea 22925, 22924; KEGG R01663; MetaNetX MNXR97185

22. MAR08450, EC 2.7.4.14
   dCDP + dGDP ⇌ dCMP + dGTP  (cytosol)
   Genes: CMPK1
   MetaNetX MNXR97049

23. MAR08452, EC 2.7.4.14
   2 dCDP ⇌ dCMP + dCTP  (cytosol)
   Genes: CMPK1
   MetaNetX MNXR97050

24. MAR08454, EC 2.7.4.14
   dADP + dCDP ⇌ dATP + dCMP  (cytosol)
   Genes: CMPK1
   MetaNetX MNXR97051

25. MAR07160, EC 2.7.7.7
   0.3 dATP + 0.2 dCTP + 0.2 dGTP + 0.3 dTTP → DNA + PPi  (cytosol)
   Genes: (POLE4 and POLE3) or (POLD1 and POLD3 and POLD2 and POLD4) or (POLA2 and POLA1) or (POLA2 and POLD1 and POLD3 and POLE2 and POLA1 and POLD2 and POLE4 and POLE3 and POLD4 and POLE) or REV3L or POLQ or POLB or POLI or RFC5 or TENT4A or POLK or POLM or POLN or MYBBP1A or POLG or POLL or POLH or POLG2
   KEGG R00379

26. MAR07163, EC 3.1.11.2
   DNA + H2O → 0.3 dAMP + 0.2 dCMP + 0.2 dGMP + 0.3 dTMP + H+  (cytosol)
   Genes: (RAD1 and RAD9A) or ATRIP or TREX2 or TREX1

27. MAR07802, EC 2.7.4.3
   2 dADP ⇌ dAMP + dATP  (cytosol)
   Genes: AK5
   MetaNetX MNXR95454

28. MAR07869, EC 2.7.4.14
   dADP + UDP ⇌ dATP + UMP  (cytosol)
   Genes: CMPK1
   MetaNetX MNXR105122

29. MAR08469, EC 2.7.4.14
   CDP + dADP ⇌ CMP + dATP  (cytosol)
   Genes: CMPK1
   MetaNetX MNXR97059

30. MAR07863, EC 2.7.4.14
   CDP + UDP ⇌ CTP + UMP  (cytosol)
   Genes: CMPK1
   MetaNetX MNXR105119

31. MAR07161, EC 2.7.7.6, 2.7.7.19, 2.7.7.52
   0.18 ATP + 0.3 CTP + 0.34 GTP + 0.18 UTP → PPi + RNA  (cytosol)
   Genes: (POLR3G or POLR3GL) and (PAPOLA or PAPOLG or TENT2 or PAPOLB) and (TUT7 or TUT4 or TUT1) and POLR2J and POLR3B and POLR2B and POLR3E and POLR1H and POLR1A and POLR2E and POLRMT and POLR2F and POLR3H and POLR2C and POLR2I and MTPAP and POLR1B and POLR3F and POLR1E and POLR2D and POLR2K and POLR3A and POLR3K and POLR2H and POLR2G and POLR3D and POLR1C and POLR2L and POLR2A and POLR3C and POLR1D
   KEGG R00444 Closed in the default model.

32. MAR07164, EC 3.1.11.2
   H2O + RNA → 0.18 AMP + 0.3 CMP + 0.34 GMP + H+ + 0.18 UMP  (cytosol)
   Genes: (RAD1 and RAD9A) or ATRIP or TREX2 or TREX1

33. MAR07865, EC 2.7.4.14
   2 UDP ⇌ UMP + UTP  (cytosol)
   Genes: CMPK1
   MetaNetX MNXR105120

34. MAR07867, EC 2.7.4.14
   GDP + UDP ⇌ GTP + UMP  (cytosol)
   Genes: CMPK1
   MetaNetX MNXR105121

35. MAR07871, EC 2.7.4.14
   dCDP + UDP ⇌ dCTP + UMP  (cytosol)
   Genes: CMPK1
   MetaNetX MNXR105123

36. MAR08471, EC 2.7.4.14
   CDP + dCDP ⇌ CMP + dCTP  (cytosol)
   Genes: CMPK1
   MetaNetX MNXR97060

37. MAR07873, EC 2.7.4.14
   dGDP + UDP ⇌ dGTP + UMP  (cytosol)
   Genes: CMPK1
   MetaNetX MNXR105124

38. MAR08448, EC 2.7.4.14
   CDP + dGDP ⇌ CMP + dGTP  (cytosol)
   Genes: CMPK1
   MetaNetX MNXR97048

39. MAR08456, EC 2.7.4.14
   dCDP + UDP ⇌ dCMP + UTP  (cytosol)
   Genes: CMPK1
   MetaNetX MNXR97052

40. MAR08463, EC 2.7.4.14
   CDP + dCDP ⇌ CTP + dCMP  (cytosol)
   Genes: CMPK1
   MetaNetX MNXR97056

41. MAR08465, EC 2.7.4.14
   2 CDP ⇌ CMP + CTP  (cytosol)
   Genes: CMPK1
   MetaNetX MNXR96876

42. MAR08467, EC 2.7.4.14
   CDP + UDP ⇌ CMP + UTP  (cytosol)
   Genes: CMPK1
   MetaNetX MNXR97058

43. MAR04601, EC 2.7.1.113
   ATP + deoxyguanosine → ADP + dGMP + H+  (mitochondria)
   Genes: DGUOK
   Evidence: PMID 15748706
   KEGG R01967; MetaNetX MNXR97323

44. MAR08481
   dADP + dGDP ⇌ dATP + dGMP  (mitochondria)
   MetaNetX MNXR97324

45. MAR04633, EC 2.7.1.76
   ATP + deoxyadenosine → ADP + dAMP + H+  (cytosol)
   Genes: ADA
   Evidence: PMID 11812127, 202960
   KEGG R02089; MetaNetX MNXR97079

46. MAR04806, EC 2.1.2.2
   10-formyl-THF + GAR → H+ + N-formyl-GAR + THF  (cytosol)
   Genes: GART
   Evidence: PMID 11381136, 4084560, 9265631
   KEGG R04325; MetaNetX MNXR99623

47. MAR05394, EC 3.5.4.15
   guanosine + H2O → NH3 + xanthosine  (cytosol)
   Evidence: PMID 10348987, 14725335
   KEGG R02145; MetaNetX MNXR105466 Closed in the default model.

48. MAR07162, EC 2.7.7.8
   0.18 ADP + 0.3 CDP + 0.34 GDP + 0.18 UDP → Pi + RNA  (cytosol)
   Genes: (POLR3G or POLR3GL) and (PAPOLA or PAPOLG or TENT2 or PAPOLB) and (TUT7 or TUT4 or TUT1) and POLR2J and POLR3B and POLR2B and POLR3E and POLR1H and POLR1A and POLR2E and POLRMT and POLR2F and POLR3H and POLR2C and POLR2I and MTPAP and POLR1B and POLR3F and POLR1E and POLR2D and POLR2K and POLR3A and POLR3K and POLR2H and POLR2G and POLR3D and POLR1C and POLR2L and POLR2A and POLR3C and POLR1D

49. MAR07713, EC 3.1.3.5
   AMP + H2O → adenosine + Pi  (lysosome)
   Genes: NT5C2 or NT5C1A or NT5C3A or NT5C or NT5E or NT5C3B or NT5C1B or NT5M or NT5C1B-RDH14
   Rhea 29376, 29375; KEGG R00183; MetaNetX MNXR102037 Closed in the default model.

50. MAR07716, EC 3.1.3.5
   H2O + UMP → Pi + uridine  (lysosome)
   Genes: NT5C2 or NT5C1A or NT5C3A or NT5C or NT5E or NT5C3B or NT5C1B or NT5M or NT5C1B-RDH14
   Rhea 29360, 29359; KEGG R00963; MetaNetX MNXR102032 Closed in the default model.

51. MAR07721, EC 3.1.3.5
   CMP + H2O → cytidine + Pi  (lysosome)
   Genes: NT5C2 or NT5C1A or NT5C3A or NT5C or NT5E or NT5C3B or NT5C1B or NT5M or NT5C1B-RDH14
   Rhea 29368, 29367; KEGG R00511; MetaNetX MNXR102034 Closed in the default model.

52. MAR07725, EC 3.1.3.-
   dTMP + H2O → Pi + thymidine  (lysosome)
   Genes: NT5C2 or NT5C1A or NT5C3A or NT5C or NT5E or NT5C3B or NT5C1B or NT5M or NT5C1B-RDH14
   Rhea 11081, 11080; KEGG R01569; MetaNetX MNXR102035 Closed in the default model.

53. MAR07728, EC 3.1.3.5
   GMP + H2O → guanosine + Pi  (lysosome)
   Genes: NT5C2 or NT5C1A or NT5C3A or NT5C or NT5E or NT5C3B or NT5C1B or NT5M or NT5C1B-RDH14
   Rhea 27715, 27714; KEGG R01227; MetaNetX MNXR100381 Closed in the default model.

54. MAR07800, EC 2.7.4.3
   ADP + GDP → AMP + GTP  (cytosol)
   Genes: AK5
   Rhea 29866, 29863; MetaNetX MNXR95452 Closed in the default model.

55. MAR07801, EC 2.7.4.10
   ADP + GDP → AMP + GTP  (mitochondria)
   Genes: AK3
   Rhea 29866, 29863; MetaNetX MNXR95452 Closed in the default model.

56. MAR07866, EC 2.7.4.14
   2 UDP ⇌ UMP + UTP  (nucleus)
   Genes: CMPK1
   MetaNetX MNXR105120

57. MAR07864, EC 2.7.4.14
   CDP + UDP ⇌ CTP + UMP  (nucleus)
   Genes: CMPK1
   MetaNetX MNXR105119

58. MAR07885, EC 2.7.4.6
   ADP + CTP → ATP + CDP  (nucleus)
   Genes: NME1-NME2 or NME1 or NME2
   Rhea 25240, 25237; KEGG R00570; MetaNetX MNXR101936 Closed in the default model.

59. MAR08449, EC 2.7.4.14
   CDP + dGDP ⇌ CMP + dGTP  (nucleus)
   Genes: CMPK1
   MetaNetX MNXR97049

60. MAR07874, EC 2.7.4.14
   dGDP + UDP ⇌ dGTP + UMP  (nucleus)
   Genes: CMPK1
   MetaNetX MNXR105124

61. MAR07888, EC 2.7.4.6
   ADP + dGTP → ATP + dGDP  (nucleus)
   Genes: NME1-NME2 or NME1 or NME2
   Rhea 27693, 27690; KEGG R01857; MetaNetX MNXR96118 Closed in the default model.

62. MAR08451, EC 2.7.4.14
   dCDP + dGDP ⇌ dCMP + dGTP  (nucleus)
   Genes: CMPK1
   MetaNetX MNXR97050

63. MAR08453, EC 2.7.4.14
   2 dCDP ⇌ dCMP + dCTP  (nucleus)
   Genes: CMPK1
   MetaNetX MNXR97051

64. MAR08455, EC 2.7.4.14
   dADP + dCDP ⇌ dATP + dCMP  (nucleus)
   Genes: CMPK1
   MetaNetX MNXR97052

65. MAR07870, EC 2.7.4.14
   dADP + UDP ⇌ dATP + UMP  (nucleus)
   Genes: CMPK1
   MetaNetX MNXR105122

66. MAR07892, EC 2.7.4.6
   ADP + dATP → ATP + dADP  (nucleus)
   Genes: NME1-NME2 or NME1 or NME2
   Rhea 27677, 27674; KEGG R01137; MetaNetX MNXR101940 Closed in the default model.

67. MAR08470, EC 2.7.4.14
   CDP + dADP ⇌ CMP + dATP  (nucleus)
   Genes: CMPK1
   MetaNetX MNXR97060

68. MAR07868, EC 2.7.4.14
   GDP + UDP ⇌ GTP + UMP  (nucleus)
   Genes: CMPK1
   MetaNetX MNXR105121

69. MAR07872, EC 2.7.4.14
   dCDP + UDP ⇌ dCTP + UMP  (nucleus)
   Genes: CMPK1
   MetaNetX MNXR105123

70. MAR07891, EC 2.7.4.6
   ADP + dCTP → ATP + dCDP  (nucleus)
   Genes: NME1-NME2 or NME1 or NME2
   Rhea 27681, 27678; KEGG R02326; MetaNetX MNXR101939 Closed in the default model.

71. MAR08457, EC 2.7.4.14
   dCDP + UDP ⇌ dCMP + UTP  (nucleus)
   Genes: CMPK1
   MetaNetX MNXR97047

72. MAR08459, EC 2.7.4.14
   ADP + dCDP ⇌ ATP + dCMP  (nucleus)
   Genes: CMPK1
   Rhea 25097, 25094; KEGG R01665; MetaNetX MNXR97056

73. MAR08460, EC 2.7.4.14
   CDP + dCDP ⇌ CTP + dCMP  (nucleus)
   Genes: CMPK1
   MetaNetX MNXR97057

74. MAR08466, EC 2.7.4.14
   2 CDP ⇌ CMP + CTP  (nucleus)
   Genes: CMPK1
   MetaNetX MNXR97058

75. MAR08462, EC 2.7.4.14
   dCDP + GDP ⇌ dCMP + GTP  (nucleus)
   Genes: CMPK1
   MetaNetX MNXR97054

76. MAR08478, EC 2.7.1.74
   ADP + dCMP + H+ ⇌ ATP + deoxycytidine  (nucleus)
   Genes: DCK
   KEGG R01666; MetaNetX MNXR97184

77. MAR08479, EC 2.7.1.74
   dCMP + H+ + UDP ⇌ deoxycytidine + UTP  (nucleus)
   Genes: DCK
   MetaNetX MNXR97185

78. MAR08480, EC 3.5.4.5
   deoxycytidine + H2O → deoxyuridine + NH3  (nucleus)
   Genes: AICDA
   KEGG R02485; MetaNetX MNXR97208 Closed in the default model.

79. MAR07884, EC 2.7.4.6
   ADP + UTP → ATP + UDP  (nucleus)
   Genes: NME1-NME2 or NME1 or NME2
   Rhea 25101, 25098; KEGG R00156; MetaNetX MNXR101935 Closed in the default model.

80. MAR08468, EC 2.7.4.14
   CDP + UDP ⇌ CMP + UTP  (nucleus)
   Genes: CMPK1
   MetaNetX MNXR97059

81. MAR08472, EC 2.7.4.14
   CDP + dCDP ⇌ CMP + dCTP  (nucleus)
   Genes: CMPK1

82. MAR07876, EC 2.7.4.14
   ADP + UDP ⇌ ATP + UMP  (nucleus)
   Genes: CMPK1
   Rhea 24403, 24400; KEGG R00158; MetaNetX MNXR105118

83. MAR08458, EC 2.7.4.14
   ADP + CDP ⇌ ATP + CMP  (nucleus)
   Genes: CMPK1
   Rhea 11603, 11600; KEGG R00512; MetaNetX MNXR97053

84. MAR08464, EC 2.7.4.14
   CDP + GDP ⇌ CMP + GTP  (nucleus)
   Genes: CMPK1
   MetaNetX MNXR96876

85. MAR07875, EC 2.7.4.14
   ADP + UDP ⇌ ATP + UMP  (mitochondria)
   Genes: CMPK2
   Rhea 24403, 24400; KEGG R00158; MetaNetX MNXR105118

86. MAR07717
   H2O + UMP → Pi + uridine  (mitochondria)
   Genes: NT5C2 or NT5C1A or NT5C3A or NT5C or NT5E or NT5C3B or NT5C1B or NT5M or NT5C1B-RDH14
   Rhea 29360, 29359; KEGG R00963; MetaNetX MNXR102032

87. MAR07878, EC 2.7.4.6
   ADP + dITP → ATP + dIDP  (cytosol)
   Genes: NME1-NME2 or NME3 or NME4 or NME5 or NME7 or NME6 or NME1 or NME2
   Rhea 30942, 30939; KEGG R03530; MetaNetX MNXR101934 Closed in the default model.

88. MAR07879, EC 3.6.1.19
   dITP + H2O → dIMP + H+ + PPi  (cytosol)
   Genes: ITPA
   Rhea 28343, 28342; MetaNetX MNXR102050

89. MAR07880, EC 3.1.3.-
   dIMP + H2O → deoxyinosine + Pi  (cytosol)
   Genes: NT5C
   MetaNetX MNXR102031

90. MAR07881, EC 2.7.4.6
   ADP + dITP → ATP + dIDP  (nucleus)
   Genes: NME1-NME2 or NME1 or NME2
   Rhea 30942, 30939; KEGG R03530; MetaNetX MNXR101934 Closed in the default model.

91. MAR07882, EC 2.7.4.6
   ADP + GTP → ATP + GDP  (nucleus)
   Genes: NME1-NME2 or NME1 or NME2
   Rhea 27689, 27686; KEGG R00330; MetaNetX MNXR96119 Closed in the default model.

92. MAR07883, EC 2.7.4.6
   ADP + UTP ⇌ ATP + UDP  (mitochondria)
   Genes: NME1-NME2 or NME3 or NME4 or NME5 or NME7 or AK9 or NME6 or NME1 or NME2
   Rhea 25101, 25098; KEGG R00156; MetaNetX MNXR101935

93. MAR07886, EC 2.7.4.6
   ADP + dTTP ⇌ ATP + dTDP  (mitochondria)
   Genes: NME1-NME2 or NME3 or NME4 or NME5 or NME7 or AK9 or NME6 or NME1 or NME2
   Rhea 27685, 27682; KEGG R02093; MetaNetX MNXR101937

94. MAR07887, EC 2.7.4.6
   ADP + dTTP → ATP + dTDP  (nucleus)
   Genes: NME1-NME2 or NME1 or NME2
   Rhea 27685, 27682; KEGG R02093; MetaNetX MNXR101937 Closed in the default model.

95. MAR07889, EC 2.7.4.6
   ADP + dUTP → ATP + dUDP  (nucleus)
   Genes: NME1-NME2 or NME1 or NME2
   Rhea 28585, 28582; KEGG R02331; MetaNetX MNXR101938 Closed in the default model.

96. MAR07890, EC 2.7.4.6
   ADP + dCTP ⇌ ATP + dCDP  (mitochondria)
   Genes: NME1-NME2 or NME3 or NME4 or NME5 or NME7 or AK9 or NME6 or NME1 or NME2
   Rhea 27681, 27678; KEGG R02326; MetaNetX MNXR101939

97. MAR07893, EC 2.7.4.6
   ADP + ITP → ATP + IDP  (nucleus)
   Genes: NME1-NME2 or NME1 or NME2
   Rhea 30350, 30347; KEGG R00722; MetaNetX MNXR101941 Closed in the default model.

98. MAR08083, EC 3.1.4.35
   cGMP + H2O → GMP + H+  (nucleus)
   Genes: PDE4A or PDE8A or PDE6C or PDE4C or PDE10A or PDE8B or PDE4D or PDE1A or PDE1B or PDE11A or PDE6A or PDE6B or IL18BP or PDE5A or PDE6H or PDE3B or PDE1C or PDE6D or PDE9A or PDE7B or PDE3A or PDE4B or PDE6G or PDE2A or PDE7A
   KEGG R01234; MetaNetX MNXR100078 Closed in the default model.

99. MAR08085, EC 3.1.4.17
   cGMP + H2O → GMP + H+  (Golgi apparatus)
   Genes: PDE4A or PDE8A or PDE6C or PDE4C or PDE10A or PDE8B or PDE4D or PDE1A or PDE1B or PDE11A or PDE6A or PDE6B or IL18BP or PDE5A or PDE6H or PDE3B or PDE1C or PDE6D or PDE9A or PDE7B or PDE3A or PDE4B or PDE6G or PDE2A or PDE7A
   KEGG R01234; MetaNetX MNXR100078 Closed in the default model.

100. MAR08087, EC 3.1.4.17
   cAMP + H2O → AMP + H+  (Golgi apparatus)
   Genes: PDE4A or PDE8A or PDE6C or PDE4C or PDE10A or PDE8B or PDE4D or PDE1A or PDE1B or PDE11A or PDE6A or PDE6B or IL18BP or PDE5A or PDE6H or PDE3B or PDE1C or PDE6D or PDE9A or PDE7B or PDE3A or PDE4B or PDE6G or PDE2A or PDE7A
   KEGG R00191; MetaNetX MNXR95886 Closed in the default model.

101. MAR08443, EC 3.6.1.13
   ADP-glucose + H2O → AMP + glucose-1-phosphate + 2 H+  (cytosol)
   Genes: NUDT5 or ADPRM or NUDT9
   KEGG R00951; MetaNetX MNXR95478 Closed in the default model.

102. MAR08444, EC 3.6.1.13
   ADP-mannose + H2O → AMP + 2 H+ + mannose-1-phosphate  (cytosol)
   Genes: NUDT5 or ADPRM or NUDT9
   KEGG R02677; MetaNetX MNXR95479 Closed in the default model.

103. MAR08445
   ATP + cytidine → ADP + CMP + H+  (mitochondria)
   Genes: UCK1 or UCK2 or UCKL1
   Rhea 24675, 24674; KEGG R00513; MetaNetX MNXR97039

104. MAR08446, EC 3.5.4.5
   cytidine + H2O → NH3 + uridine  (nucleus)
   Genes: AICDA
   KEGG R01878; MetaNetX MNXR97043 Closed in the default model.

105. MAR08461, EC 2.7.4.3
   dCDP + GDP → dCMP + GTP  (cytosol)
   Genes: AK5
   MetaNetX MNXR97057 Closed in the default model.

106. MAR08473, EC 3.5.4.4
   deoxyadenosine + H2O → deoxyinosine + NH3  (extracellular)
   Genes: ADA
   KEGG R02556; MetaNetX MNXR97079

107. MAR08474, EC 3.6.1.5, 3.6.1.6, 3.6.1.42
   ATP + 2 H2O → AMP + 2 H+ + 2 Pi  (extracellular)
   Genes: ENTPD2 or ENTPD1 or ENTPD3 or CANT1 or ENTPD5 or ENTPD8 or ENTPD4 or ENTPD6
   Rhea 20989, 20988; KEGG R00085; MetaNetX MNXR96128 Closed in the default model.

108. MAR08477
   ADP + dCMP + H+ ⇌ ATP + deoxycytidine  (mitochondria)
   Genes: DCK
   KEGG R01666; MetaNetX MNXR95433

109. MAR08482, EC 1.8.1.9
   H+ + NADPH + oxidized thioredoxin → NADP+ + thioredoxin  (mitochondria)
   Genes: TXNRD2 or TXNRD3 or TXNRD1
   KEGG R02016; MetaNetX MNXR104766 Closed in the default model.

110. MAR08483, EC 3.6.1.23
   dUTP + H2O → dUMP + H+ + PPi  (nucleus)
   Genes: DUT
   Rhea 10249, 10248; KEGG R02100; MetaNetX MNXR97869

111. MAR08485, EC 3.6.1.6
   H2O + UDP → H+ + Pi + UMP  (Golgi apparatus)
   Genes: CANT1 or ENTPD4 or ENTPD6
   Rhea 64877, 64876; KEGG R00155; MetaNetX MNXR101931

112. MAR08486, EC 2.4.2.1
   adenosine + Pi ⇌ adenine + ribose-1-phosphate  (cytosol)
   Genes: PNP
   KEGG R01561; MetaNetX MNXR103343

113. MAR08487, EC 3.1.3.5
   H2O + UMP → Pi + uridine  (extracellular)
   Genes: NT5C3A or NT5E
   Rhea 29360, 29359; KEGG R00963; MetaNetX MNXR102032 Closed in the default model.

114. MAR08488, EC 3.6.1.19
   H2O + XTP → H+ + PPi + xanthosine-5-phosphate  (cytosol)
   Genes: ITPA
   KEGG R02720; MetaNetX MNXR102051

115. MAR08489, EC 3.6.1.19
   H2O + ITP → H+ + IMP + PPi  (cytosol)
   Genes: ITPA
   Rhea 29400, 29399; KEGG R00720; MetaNetX MNXR102056

116. MAR04640, EC 2.7.4.4, 2.7.4.9
   ATP + dUMP → ADP + dUDP  (mitochondria)
   Genes: DTYMK
   Evidence: PMID 13363863, 13363863
   Rhea 30656, 30655; KEGG R02098; MetaNetX MNXR105160

117. MAR06625, EC 2.7.1.21
   ATP + deoxyuridine → ADP + dUMP + H+  (mitochondria)
   Genes: TK2
   KEGG R02099; MetaNetX MNXR97817 Closed in the default model.

118. MAR06626, EC 3.1.3.-
   dUMP + H2O → deoxyuridine + Pi  (mitochondria)
   Genes: NT5C or NT5M
   KEGG R02102; MetaNetX MNXR102028 Closed in the default model.

Subsystem: Nucleotide metabolism